filtered-Reactions.tbl (DriesClose/Validation-PaRMMoSaHN): maltose degradation
Organism: an organism or community that the file does not name
4 reactions and 3 genes.

1. Maltose:phosphate 1-beta-D-glucosyltransferase (rxn01132_c0), EC 2.4.1.8
   Phosphate + Maltose -> D-Glucose + beta-D-Glucose 1-phosphate  (cytosol)
   Genes: MAHDIM_02780 or MAHDIM_09445

2. beta-D-Glucose 1-phosphate 1,6-phosphomutase (rxn01967_c0), EC 5.4.2.6
   beta-D-Glucose 1-phosphate <-> beta-D-Glucose 6-phosphate  (cytosol)
   Genes: MAHDIM_02785

3. Maltose:phosphate 1-beta-D-glucosyltransferase (rxn15222_c0), EC 2.4.1.8
   Phosphate + beta-Maltose -> beta-D-Glucose 1-phosphate + ALPHA-D-GLUCOSE  (cytosol)
   Genes: MAHDIM_02780 or MAHDIM_09445

4. Maltose:phosphate 1-beta-D-glucosyltransferase (rxn15560_c0), EC 2.4.1.8
   Phosphate + Maltose -> beta-D-Glucose 1-phosphate + ALPHA-D-GLUCOSE  (cytosol)
   Genes: MAHDIM_02780 or MAHDIM_09445

Genes: MAHDIM_02780, MAHDIM_09445, MAHDIM_02785